Pathway: Fluorobenzoate degradation - Klebsiella sp. PCX
KEGG pathway klx00364
Organism: Klebsiella sp. PCX (Prokaryotes > Bacteria > Enterobacteria > Klebsiella)
Projected from a reference pathway through KEGG orthologs, so not all of it need apply to this organism.
Only part of this genome's gene assignments is listed here.
Class: Metabolism > Xenobiotics biodegradation and metabolism

## Reactions
* 2-Fluorobenzoate => 2-Fluorocyclohexadiene-cis,cis-1,2-diol-1-carboxylate. 2-Fluorobenzoate + NADH + H+ + Oxygen <=> 2-Fluorocyclohexadiene-cis,cis-1,2-diol-1-carboxylate + NAD+ (R08100, EC 1.14.12.10). Catalysed by benzoate/toluate 1,2-dioxygenase subunit beta: benB (GQR96_12850).
* 2-Fluorobenzoate => 6-Fluorocyclohexadiene-cis,cis-1,2-diol-1-carboxylate. 2-Fluorobenzoate + NADH + H+ + Oxygen <=> 6-Fluorocyclohexadiene-cis,cis-1,2-diol-1-carboxylate + NAD+ (R08101, EC 1.14.12.10). Catalysed by benzoate/toluate 1,2-dioxygenase subunit beta: benB.
* 3-Fluorocatechol => 2-Fluoro-cis,cis-muconate. 3-Fluorocatechol + Oxygen <=> 2-Fluoro-cis,cis-muconate (R08114, EC 1.13.11.1). Catalysed by catechol 1,2-dioxygenase: catA (GQR96_12860).
* 4-Fluorocatechol => 3-Fluoro-cis,cis-muconate. 4-Fluorocatechol + Oxygen <=> 3-Fluoro-cis,cis-muconate (R08115, EC 1.13.11.1). Catalysed by catechol 1,2-dioxygenase: catA.
* 3-Fluoro-cis,cis-muconate <=> 4-Fluoromuconolactone (R08116, EC 5.5.1.1). Catalysed by muconate cycloisomerase: GQR96_12870.
* 3-Fluorobenzoate => 3-Fluorocyclohexadiene-cis,cis-1,2-diol-1-carboxylate. 3-Fluorobenzoate + NADH + Oxygen + H+ <=> 3-Fluorocyclohexadiene-cis,cis-1,2-diol-1-carboxylate + NAD+ (R08108, EC 1.14.12.10). Catalysed by benzoate/toluate 1,2-dioxygenase subunit beta: benB.
* 3-Fluorobenzoate => 5-Fluorocyclohexadiene-cis,cis-1,2-diol-1-carboxylate. 3-Fluorobenzoate + NADH + H+ + Oxygen <=> 5-Fluorocyclohexadiene-cis,cis-1,2-diol-1-carboxylate + NAD+ (R08109, EC 1.14.12.10). Catalysed by benzoate/toluate 1,2-dioxygenase subunit beta: benB.
* 4-Fluorobenzoate => 4-Fluorocyclohexadiene-cis,cis-1,2-diol-1-carboxylate. 4-Fluorobenzoate + NADH + H+ + Oxygen <=> 4-Fluorocyclohexadiene-cis,cis-1,2-diol-1-carboxylate + NAD+ (R08110, EC 1.14.12.10). Catalysed by benzoate/toluate 1,2-dioxygenase subunit beta: benB.
